Glycerophospholipid metabolism in Escherichia coli DEC12E (part 2 of 2)
Subsystem of AGORA2 Escherichia coli DEC12E, a genome-scale metabolic model of Escherichia coli DEC12E, version 2.01. It holds 203 reactions and 68 genes.

104. isotetradecanoyl-glycerol-3-phosphate O-acyltransferase, EC 2.3.1.15
   Glycerol 3-phosphate + H+ + fa1coa,Iso-C14:0 CoA Isotetradecanoyl-CoA => 1-isotetradecanoyl-sn-glycerol 3-phosphate (12-methyl-tridecanoyl, iso-C14) + CoA  (cytosol)
   Genes: (BE06_RS24015 or WP_001272796.1) or (BE06_RS18470 and BE06_RS05595)

105. isotetradecanoyl-1-acylglycerol-3-phosphate O-acyltransferase, EC 2.3.1.51
   1-isotetradecanoyl-sn-glycerol 3-phosphate (12-methyl-tridecanoyl, iso-C14) + fa1coa,Iso-C14:0 CoA Isotetradecanoyl-CoA => CoA + H+ + 1,2-diisotetradecanoyl-sn-glycerol 3-phosphate (12-methyl-tridecanoyl, iso-C14)  (cytosol)
   Genes: BE06_RS18265 or WP_000965712.1

106. isotetradecanoyl-phosphatidate cytidylyltransferase, EC 2.7.7.41
   CTP + H+ + 1,2-diisotetradecanoyl-sn-glycerol 3-phosphate (12-methyl-tridecanoyl, iso-C14) => CDP-1,2-diisotetradecanoylglycerol (12-methyl-tridecanoyl, iso-C14) + Diphosphate  (cytosol)
   Genes: BE06_RS01480 or BE06_RS07340 or WP_000922446.1

107. isotetradecanoyl-CDPdiacylglycerolsn-glycerol-3-phosphate 3-phosphatidyltransferase, EC 2.7.8.5
   CDP-1,2-diisotetradecanoylglycerol (12-methyl-tridecanoyl, iso-C14) + Glycerol 3-phosphate => CMP + H+ + Phosphatidylglycerophosphate (12-methyltridecanoyl, iso-C14)  (cytosol)
   Genes: BE06_RS11660 or BE06_RS07335 or WP_001160187.1

108. isotetradecanoyl-Phosphatidylglycerophosphate phosphohydrolase, EC 3.1.3.27
   H2O + Phosphatidylglycerophosphate (12-methyltridecanoyl, iso-C14) => Phosphatidylglycerol (12-methyltridecanoyl, iso-C14) + phosphate  (cytosol)
   Genes: BE06_RS08930 or WP_000154044.1

109. isotetradecanoyl-CDPdiacylglycerol-serine O-phosphatidyltransferase, EC 2.7.8.8
   CDP-1,2-diisotetradecanoylglycerol (12-methyl-tridecanoyl, iso-C14) + L-serine => CMP + H+ + Phosphatidylserine (12-methyl-tridecanoyl, iso-C14)  (cytosol)
   Genes: BE06_RS15770

110. isotetradecanoyl-phosphatidylserine decarboxylase, EC 4.1.1.65
   H+ + Phosphatidylserine (12-methyl-tridecanoyl, iso-C14) => CO2 + Phosphatidylethanolamine (12-methyl-tridecanoyl, iso-C14)  (cytosol)
   Genes: BE06_RS24975

111. isopentadecanoyl-glycerol-3-phosphate O-acyltransferase, EC 2.3.1.15
   Glycerol 3-phosphate + H+ + fa3coa,Iso-C15:0 CoA Isopentadecanoyl-CoA => 1-isopentadecanoyl-sn-glycerol 3-phosphate (13-methyl-tetradecanoyl, iso-C15) + CoA  (cytosol)
   Genes: (WP_001272796.1 or BE06_RS24015) or (BE06_RS18470 and BE06_RS05595)

112. isopentadecanoyl-1-acylglycerol-3-phosphate O-acyltransferase, EC 2.3.1.51
   1-isopentadecanoyl-sn-glycerol 3-phosphate (13-methyl-tetradecanoyl, iso-C15) + fa3coa,Iso-C15:0 CoA Isopentadecanoyl-CoA => CoA + H+ + 1,2-diisopentadecanoyl-sn-glycerol 3-phosphate (13-methyl-tetradecanoyl, iso-C15)  (cytosol)
   Genes: BE06_RS18265 or WP_000965712.1

113. isopentadecanoyl-phosphatidate cytidylyltransferase, EC 2.7.7.41
   CTP + H+ + 1,2-diisopentadecanoyl-sn-glycerol 3-phosphate (13-methyl-tetradecanoyl, iso-C15) => CDP-1,2-diisopentadecanoylglycerol (13-methyl-tetradecanoyl, iso-C15) + Diphosphate  (cytosol)
   Genes: WP_000922446.1 or BE06_RS07340 or BE06_RS01480

114. isopentadecanoyl-CDPdiacylglycerolsn-glycerol-3-phosphate 3-phosphatidyltransferase, EC 2.7.8.5
   CDP-1,2-diisopentadecanoylglycerol (13-methyl-tetradecanoyl, iso-C15) + Glycerol 3-phosphate => CMP + H+ + Phosphatidylglycerophosphate (13-methyltetradecanoyl, iso-C15)  (cytosol)
   Genes: BE06_RS07335 or BE06_RS11660 or WP_001160187.1

115. isopentadecanoyl-Phosphatidylglycerophosphate phosphohydrolase, EC 3.1.3.27
   H2O + Phosphatidylglycerophosphate (13-methyltetradecanoyl, iso-C15) => Phosphatidylglycerol (13-methyltetradecanoyl, iso-C15) + phosphate  (cytosol)
   Genes: WP_000154044.1 or BE06_RS08930

116. isopentadecanoyl-CDPdiacylglycerol-serine O-phosphatidyltransferase, EC 2.7.8.8
   CDP-1,2-diisopentadecanoylglycerol (13-methyl-tetradecanoyl, iso-C15) + L-serine => CMP + H+ + Phosphatidylserine (13-methyl-tetradecanoyl, iso-C15)  (cytosol)
   Genes: BE06_RS15770

117. isopentadecanoyl-phosphatidylserine decarboxylase, EC 4.1.1.65
   H+ + Phosphatidylserine (13-methyl-tetradecanoyl, iso-C15) => CO2 + Phosphatidylethanolamine (13-methyl-tetradecanoyl, iso-C15)  (cytosol)
   Genes: BE06_RS24975

118. isohexadecanoyl-glycerol-3-phosphate O-acyltransferase, EC 2.3.1.15
   Glycerol 3-phosphate + H+ + fa6coa,Iso-C16:0 CoA Isohexadecanoyl-CoA => 1-isohexadecanoyl-sn-glycerol 3-phosphate (14-methyl-pentadecanoyl, iso-C16) + CoA  (cytosol)
   Genes: (WP_001272796.1 or BE06_RS24015) or (BE06_RS18470 and BE06_RS05595)

119. isohexadecanoyl-1-acylglycerol-3-phosphate O-acyltransferase, EC 2.3.1.51
   1-isohexadecanoyl-sn-glycerol 3-phosphate (14-methyl-pentadecanoyl, iso-C16) + fa6coa,Iso-C16:0 CoA Isohexadecanoyl-CoA => CoA + H+ + 1,2-diisohexadecanoyl-sn-glycerol 3-phosphate (14-methyl-pentadecanoyl, iso-C16)  (cytosol)
   Genes: BE06_RS18265 or WP_000965712.1

120. isohexadecanoyl-phosphatidate cytidylyltransferase, EC 2.7.7.41
   CTP + H+ + 1,2-diisohexadecanoyl-sn-glycerol 3-phosphate (14-methyl-pentadecanoyl, iso-C16) => CDP-1,2-diisohexadecanoylglycerol (14-methyl-pentadecanoyl, iso-C16) + Diphosphate  (cytosol)
   Genes: BE06_RS07340 or BE06_RS01480 or WP_000922446.1

121. isohexadecanoyl-CDPdiacylglycerolsn-glycerol-3-phosphate 3-phosphatidyltransferase, EC 2.7.8.5
   CDP-1,2-diisohexadecanoylglycerol (14-methyl-pentadecanoyl, iso-C16) + Glycerol 3-phosphate => CMP + H+ + Phosphatidylglycerophosphate (14-methylpentadecanoyl, iso-C16)  (cytosol)
   Genes: BE06_RS11660 or BE06_RS07335 or WP_001160187.1

122. isohexadecanoyl-Phosphatidylglycerophosphate phosphohydrolase, EC 3.1.3.27
   H2O + Phosphatidylglycerophosphate (14-methylpentadecanoyl, iso-C16) => Phosphatidylglycerol (14-methylpentadecanoyl, iso-C16) + phosphate  (cytosol)
   Genes: BE06_RS08930 or WP_000154044.1

123. isohexadecanoyl-CDPdiacylglycerol-serine O-phosphatidyltransferase, EC 2.7.8.8
   CDP-1,2-diisohexadecanoylglycerol (14-methyl-pentadecanoyl, iso-C16) + L-serine => CMP + H+ + Phosphatidylserine (14-methyl-pentadecanoyl, iso-C16)  (cytosol)
   Genes: BE06_RS15770

124. isohexadecanoyl-phosphatidylserine decarboxylase, EC 4.1.1.65
   H+ + Phosphatidylserine (14-methyl-pentadecanoyl, iso-C16) => CO2 + Phosphatidylethanolamine (14-methyl-pentadecanoyl, iso-C16)  (cytosol)
   Genes: BE06_RS24975

125. isoheptadecanoyl-glycerol-3-phosphate O-acyltransferase, EC 2.3.1.15
   Glycerol 3-phosphate + fa11coa, Iso-C17:0 CoA Isoheptadecanoyl-CoA => 1-isoheptadecanoyl-sn-glycerol 3-phosphate (15-methyl-hexadecanoyl, iso-C17) + CoA  (cytosol)
   Genes: (WP_001272796.1 or BE06_RS24015) or (BE06_RS05595 and BE06_RS18470)

126. isoheptadecanoyl-1-acylglycerol-3-phosphate O-acyltransferase, EC 2.3.1.51
   1-isoheptadecanoyl-sn-glycerol 3-phosphate (15-methyl-hexadecanoyl, iso-C17) + fa11coa, Iso-C17:0 CoA Isoheptadecanoyl-CoA => CoA + 1,2-diisoheptadecanoyl-sn-glycerol 3-phosphate (15-methyl-hexadecanoyl, iso-C17)  (cytosol)
   Genes: BE06_RS18265 or WP_000965712.1

127. isoheptadecanoyl-phosphatidate cytidylyltransferase, EC 2.7.7.41
   CTP + H+ + 1,2-diisoheptadecanoyl-sn-glycerol 3-phosphate (15-methyl-hexadecanoyl, iso-C17) => CDP-1,2-diisoheptadecanoylglycerol (15-methyl-hexadecanoyl, iso-C17) + Diphosphate  (cytosol)
   Genes: WP_000922446.1 or BE06_RS07340 or BE06_RS01480

128. isoheptadecanoyl-CDPdiacylglycerolsn-glycerol-3-phosphate 3-phosphatidyltransferase, EC 2.7.8.5
   CDP-1,2-diisoheptadecanoylglycerol (15-methyl-hexadecanoyl, iso-C17) + Glycerol 3-phosphate => CMP + H+ + Phosphatidylglycerophosphate (15-methyl-hexadecanoyl, iso-C17)  (cytosol)
   Genes: WP_001160187.1 or BE06_RS11660 or BE06_RS07335

129. isoheptadecanoyl-Phosphatidylglycerophosphate phosphohydrolase, EC 3.1.3.27
   H2O + Phosphatidylglycerophosphate (15-methyl-hexadecanoyl, iso-C17) => Phosphatidylglycerol (15-methyl-hexadecanoyl, iso-C17) + phosphate  (cytosol)
   Genes: WP_000154044.1 or BE06_RS08930

130. isoheptadecanoyl-CDPdiacylglycerol-serine O-phosphatidyltransferase, EC 2.7.8.8
   CDP-1,2-diisoheptadecanoylglycerol (15-methyl-hexadecanoyl, iso-C17) + L-serine => CMP + H+ + Phosphatidylserine (15-methyl-hexadecanoyl, iso-C17)  (cytosol)
   Genes: BE06_RS15770

131. isoheptadecanoyl-phosphatidylserine decarboxylase, EC 4.1.1.65
   H+ + Phosphatidylserine (15-methyl-hexadecanoyl, iso-C17) => CO2 + Phosphatidylethanolamine (15-methyl-hexadecanoyl, iso-C17)  (cytosol)
   Genes: BE06_RS24975

132. Glycerol-3-Phosphate Dehydrogenase (NAD), EC 1.1.1.94
   Glycerol 3-phosphate + NAD+ <=> Dihydroxyacetone phosphate + H+ + NADH  (cytosol)
   Genes: BE06_RS21545 or BE06_RS21545

133. Alkaline Phosphatase, EC 3.1.3.1
   Dihydroxyacetone phosphate + H2O => glycerone + phosphate  (cytosol)
   Genes: (BE06_RS08750 or WP_000814412.1) or WP_000114234.1

134. Acyl-CoA:glycerone-phosphate O-acyltransferase
   Acyl coenzyme A + Dihydroxyacetone phosphate <=> 1-acylglycerone 3-phosphate(2-) + CoA + H+  (cytosol)
   Genes: BE06_RS23835 or WP_001122789.1

135. glycerol-3-phosphate dehydrogenase (NADP), EC 1.1.1.94
   Glycerol 3-phosphate + NADP+ => Dihydroxyacetone phosphate + H+ + NADPH  (cytosol)
   Genes: BE06_RS21545 or BE06_RS21545

136. glycerol-3-phosphate dehydrogenase (ubiquinone-8), EC 1.1.99.5
   Glycerol 3-phosphate + Ubiquinone-8 => Dihydroxyacetone phosphate + Ubiquinol-8  (cytosol)
   Genes: WP_000448139.1

137. glycerol-3-phosphate dehydrogenase (menaquinone-8), EC 1.1.99.5
   Glycerol 3-phosphate + Menaquinone 8 => Dihydroxyacetone phosphate + Menaquinol 8  (cytosol)
   Genes: BE06_RS20430 or ((WP_001209921.1 or BE06_RS14095) and (WP_000857249.1 or BE06_RS14090))

138. glycerol-3-phosphate dehydrogenase (demethylmenaquinone-8), EC 1.1.99.5
   2-Demethylmenaquinone 8 + Glycerol 3-phosphate => 2-Demethylmenaquinol 8 + Dihydroxyacetone phosphate  (cytosol)
   Genes: BE06_RS20430 or ((WP_001209921.1 or BE06_RS14095) and (WP_000857249.1 or BE06_RS14090))

139. glycerol 3 phosphate dehydrogenase FAD irreversible
   FAD + Glycerol 3-phosphate => Dihydroxyacetone phosphate + FADH2  (cytosol)
   Genes: (BE06_RS14095 or WP_001209921.1) or BE06_RS20430 or (BE06_RS14090 or WP_000857249.1) or WP_000448139.1

140. Phosphatidylserine syntase (n-C14:0), EC 2.7.8.8
   CDP-1,2-ditetradecanoylglycerol + L-serine => CMP + H+ + phosphatidylserine (ditetradecanoyl, n-C14:0)  (cytosol)
   Genes: BE06_RS15770

141. Phosphatidylserine decarboxylase (n-C14:0), EC 4.1.1.65
   H+ + phosphatidylserine (ditetradecanoyl, n-C14:0) => CO2 + phosphatidylethanolamine (ditetradecanoyl, n-C14:0)  (cytosol)
   Genes: BE06_RS24975

142. N-Acyl-L-amino-acid amidohydrolase
   N-Acyl-L-amino acid + H2O <=> R total + H+ + L-2-Amino acid  (cytosol)
   Genes: WP_001277801.1

143. 6-carboxyhexanoate-CoA ligase, EC 6.2.1.14
   ATP + CoA + Pimelate => AMP + Pimeloyl-CoA + Diphosphate  (cytosol)

144. diacylglycerol kinase (n-C12:0), EC 2.7.1.107
   1,2-Diacyl-sn-glycerol (didodecanoyl, n-C12:0) + ATP => ADP + H+ + 1,2-didodecanoyl-sn-glycerol 3-phosphate  (cytosol)
   Genes: BE06_RS24020 or WP_000002907.1

145. diacylglycerol kinase (n-C14:0), EC 2.7.1.107
   1,2-Diacyl-sn-glycerol (ditetradecanoyl, n-C14:0) + ATP => ADP + H+ + 1,2-ditetradecanoyl-sn-glycerol 3-phosphate  (cytosol)
   Genes: WP_000002907.1 or BE06_RS24020

146. diacylglycerol kinase (n-C14:1), EC 2.7.1.107
   1,2-Diacyl-sn-glycerol (ditetradec-7-enoyl, n-C14:1) + ATP => ADP + H+ + 1,2-ditetradec-7-enoyl-sn-glycerol 3-phosphate  (cytosol)
   Genes: BE06_RS24020 or WP_000002907.1

147. diacylglycerol kinase (n-C16:0), EC 2.7.1.107
   1,2-Diacyl-sn-glycerol (dihexadecanoyl, n-C16:0) + ATP => ADP + H+ + 1,2-dihexadecanoyl-sn-glycerol 3-phosphate  (cytosol)
   Genes: WP_000002907.1 or BE06_RS24020

148. diacylglycerol kinase (n-C16:1), EC 2.7.1.107
   1,2-Diacyl-sn-glycerol (dihexadec-9-enoyl, n-C16:1) + ATP => ADP + H+ + 1,2-dihexadec-9-enoyl-sn-glycerol 3-phosphate  (cytosol)
   Genes: WP_000002907.1 or BE06_RS24020

149. diacylglycerol kinase (n-C18:0), EC 2.7.1.107
   1,2-Diacyl-sn-glycerol (dioctadecanoyl, n-C18:0) + ATP => ADP + H+ + 1,2-dioctadecanoyl-sn-glycerol 3-phosphate  (cytosol)
   Genes: BE06_RS24020 or WP_000002907.1

150. diacylglycerol kinase (n-C18:1), EC 2.7.1.107
   1,2-Diacyl-sn-glycerol (dioctadec-11-enoyl, n-C18:1) + ATP => ADP + H+ + 1,2-dioctadec-11-enoyl-sn-glycerol 3-phosphate  (cytosol)
   Genes: BE06_RS24020 or WP_000002907.1

151. Ethanolamine-Phosphate Cytidylyltransferase, EC 2.7.7.14
   (2-Aminoethyl)phosphonate + CTP + H+ => CMP-2-aminoethylphosphonate + Diphosphate  (cytosol)
   Genes: BE06_RS02605

152. Glycerophosphodiester Phosphodiesterase (Glycerophosphocholine), EC 3.1.4.2, 3.1.4.46
   sn-Glycero-3-phosphocholine + H2O => Choline + Glycerol 3-phosphate + H+  (cytosol)
   Genes: (WP_000073590.1 or WP_000768973.1 or BE06_RS20560) or BE06_RS14080

153. Choline dehydrogenase (NADP)
   Choline + NADP+ <=> betaine aldehyde + H+ + NADPH  (cytosol)
   Genes: BE06_RS09460 or WP_000855625.1 or WP_000737339.1 or BE06_RS08490 or BE06_RS06535 or BE06_RS25575 or BE06_RS21425

154. Phosphatidylcholine:Sterol O-Acyltransferase, EC 2.3.1.43
   cholesterol + Phosphatidylcholine => lysophosphatidylcholine + cholesterol ester  (cytosol)
   Genes: BE06_RS03630 or WP_000118827.1

155. Lysolecithin 2,3-acylmutase
   2-Acyl-Sn-Glycero-3-Phosphocholine <=> lysophosphatidylcholine  (cytosol)
   Genes: WP_000071134.1 or BE06_RS19235

156. anteisoheptadecanoyl-Diacylglycerol kinase, EC 2.7.1.107
   1,2-Dianteisoheptadecanoyl-sn-glycerol + ATP => ADP + H+ + 1,2-dianteisoheptadecanoyl-sn-glycerol 3-phosphate (14-methyl-hexadecanoyl, anteiso-C17)  (cytosol)
   Genes: WP_000002907.1 or BE06_RS24020

157. anteisopentadecanoyl-Diacylglycerol kinase, EC 2.7.1.107
   1,2-Dianteisopentadecanoyl-sn-glycerol + ATP => ADP + H+ + 1,2-dianteisopentadecanoyl-sn-glycerol 3-phosphate (12-methyl-tetradecanoyl, anteiso-C15)  (cytosol)
   Genes: WP_000002907.1 or BE06_RS24020

158. isoheptadecanoyl-Diacylglycerol kinase, EC 2.7.1.107
   1,2-Diisoheptadecanoyl-sn-glycerol + ATP => ADP + H+ + 1,2-diisoheptadecanoyl-sn-glycerol 3-phosphate (15-methyl-hexadecanoyl, iso-C17)  (cytosol)
   Genes: WP_000002907.1 or BE06_RS24020

159. isohexadecanoyl-Diacylglycerol kinase, EC 2.7.1.107
   1,2-Diisohexadecanoyl-sn-glycerol + ATP => ADP + H+ + 1,2-diisohexadecanoyl-sn-glycerol 3-phosphate (14-methyl-pentadecanoyl, iso-C16)  (cytosol)
   Genes: BE06_RS24020 or WP_000002907.1

160. isopentadecanoyl-Diacylglycerol kinase, EC 2.7.1.107
   1,2-Diisopentadecanoyl-sn-glycerol + ATP => ADP + H+ + 1,2-diisopentadecanoyl-sn-glycerol 3-phosphate (13-methyl-tetradecanoyl, iso-C15)  (cytosol)
   Genes: WP_000002907.1 or BE06_RS24020

161. isotetradecanoyl-Diacylglycerol kinase, EC 2.7.1.107
   1,2-Diisotetradecanoyl-sn-glycerol + ATP => ADP + H+ + 1,2-diisotetradecanoyl-sn-glycerol 3-phosphate (12-methyl-tridecanoyl, iso-C14)  (cytosol)
   Genes: WP_000002907.1 or BE06_RS24020

162. Lysophospholipase L1 (2-acylglycerophosphoethanolamine, n-C12:0), EC 3.1.1.5
   1-Acyl-sn-glycero-3-phosphoethanolamine (n-C12:0) + H2O => laurate + sn-Glycero-3-phosphoethanolamine + H+  (cytosol)
   Genes: WP_000487654.1 or BE06_RS22750

163. Glycerophosphodiester phosphodiesterase (Glycerophosphoethanolamine), EC 3.1.4.46
   sn-Glycero-3-phosphoethanolamine + H2O => Ethanolamine + Glycerol 3-phosphate + H+  (cytosol)
   Genes: (BE06_RS20560 or WP_000768973.1 or WP_000073590.1) or BE06_RS14080

164. Lysophospholipase L1 (2-acylglycerophosphoethanolamine, n-C14:0), EC 3.1.1.5
   1-Acyl-sn-glycero-3-phosphoethanolamine (n-C14:0) + H2O => sn-Glycero-3-phosphoethanolamine + H+ + tetradecanoate (n-C14:0)  (cytosol)
   Genes: WP_000487654.1 or BE06_RS22750

165. Lysophospholipase L1 (2-acylglycerophosphoethanolamine, n-C14:1), EC 3.1.1.5
   1-Acyl-sn-glycero-3-phosphoethanolamine (n-C14:1) + H2O => sn-Glycero-3-phosphoethanolamine + H+ + tetradecenoate (n-C14:1)  (cytosol)
   Genes: BE06_RS22750 or WP_000487654.1

166. Lysophospholipase L1 (2-acylglycerophosphoethanolamine, n-C16:0), EC 3.1.1.5
   1-Acyl-sn-glycero-3-phosphoethanolamine (n-C16:0) + H2O => sn-Glycero-3-phosphoethanolamine + H+ + Hexadecanoate (n-C16:0)  (cytosol)
   Genes: WP_000487654.1 or BE06_RS22750

167. Lysophospholipase L1 (2-acylglycerophosphoethanolamine, n-C16:1), EC 3.1.1.5
   1-Acyl-sn-glycero-3-phosphoethanolamine (n-C16:1) + H2O => sn-Glycero-3-phosphoethanolamine + H+ + Hexadecenoate (n-C16:1)  (cytosol)
   Genes: WP_000487654.1 or BE06_RS22750

168. Lysophospholipase L1 (2-acylglycerophosphoethanolamine, n-C18:0), EC 3.1.1.5
   1-Acyl-sn-glycero-3-phosphoethanolamine (n-C18:0) + H2O => sn-Glycero-3-phosphoethanolamine + H+ + octadecanoate (n-C18:0)  (cytosol)
   Genes: BE06_RS22750 or WP_000487654.1

169. Lysophospholipase L1 (2-acylglycerophosphoethanolamine, n-C18:1), EC 3.1.1.5
   1-Acyl-sn-glycero-3-phosphoethanolamine (n-C18:1) + H2O => sn-Glycero-3-phosphoethanolamine + H+ + octadecenoate (n-C18:1)  (cytosol)
   Genes: WP_000487654.1 or BE06_RS22750

170. Lysophospholipase L1 (2-acylglycerophosphoglycerol, n-C12:0), EC 3.1.1.5
   1-Acyl-sn-glycero-3-phosphoglycerol (n-C12:0) + H2O => laurate + Glycerophosphoglycerol + H+  (cytosol)
   Genes: WP_000487654.1 or BE06_RS22750

171. Glycerophosphodiester phosphodiesterase (Glycerophosphoglycerol), EC 3.1.4.46
   Glycerophosphoglycerol + H2O => Glycerol 3-phosphate + Glycerol + H+  (cytosol)
   Genes: (WP_000073590.1 or WP_000768973.1 or BE06_RS20560) or BE06_RS14080

172. Lysophospholipase L1 (2-acylglycerophosphoglycerol, n-C14:0), EC 3.1.1.5
   1-Acyl-sn-glycero-3-phosphoglycerol (n-C14:0) + H2O => Glycerophosphoglycerol + H+ + tetradecanoate (n-C14:0)  (cytosol)
   Genes: WP_000487654.1 or BE06_RS22750

173. Lysophospholipase L1 (2-acylglycerophosphoglycerol, n-C14:1), EC 3.1.1.5
   1-Acyl-sn-glycero-3-phosphoglycerol (n-C14:1) + H2O => Glycerophosphoglycerol + H+ + tetradecenoate (n-C14:1)  (cytosol)
   Genes: WP_000487654.1 or BE06_RS22750

174. Lysophospholipase L1 (2-acylglycerophosphoglycerol, n-C16:0), EC 3.1.1.5
   1-Acyl-sn-glycero-3-phosphoglycerol (n-C16:0) + H2O => Glycerophosphoglycerol + H+ + Hexadecanoate (n-C16:0)  (cytosol)
   Genes: BE06_RS22750 or WP_000487654.1

175. Lysophospholipase L1 (2-acylglycerophosphoglycerol, n-C16:1), EC 3.1.1.5
   1-Acyl-sn-glycero-3-phosphoglycerol (n-C16:1) + H2O => Glycerophosphoglycerol + H+ + Hexadecenoate (n-C16:1)  (cytosol)
   Genes: WP_000487654.1 or BE06_RS22750

176. Lysophospholipase L1 (2-acylglycerophosphoglycerol, n-C18:0), EC 3.1.1.5
   1-Acyl-sn-glycero-3-phosphoglycerol (n-C18:0) + H2O => Glycerophosphoglycerol + H+ + octadecanoate (n-C18:0)  (cytosol)
   Genes: BE06_RS22750 or WP_000487654.1

177. Lysophospholipase L1 (2-acylglycerophosphoglycerol, n-C18:1), EC 3.1.1.5
   1-Acyl-sn-glycero-3-phosphoglycerol (n-C18:1) + H2O => Glycerophosphoglycerol + H+ + octadecenoate (n-C18:1)  (cytosol)
   Genes: WP_000487654.1 or BE06_RS22750

178. Lysophospholipase L2 (2-acylglycerophosphotidate, n-C12:0), EC 3.1.1.5
   2-dodecanoyl-sn-glycerol 3-phosphate + H2O => laurate + Glycerol 3-phosphate + 2 H+  (cytosol)
   Genes: WP_000487654.1 or BE06_RS22750

179. Lysophospholipase L2 (2-acylglycerophosphotidate, n-C14:0), EC 3.1.1.5
   2-tetradecanoyl-sn-glycerol 3-phosphate + H2O => Glycerol 3-phosphate + 2 H+ + tetradecanoate (n-C14:0)  (cytosol)
   Genes: BE06_RS22750 or WP_000487654.1

180. Lysophospholipase L2 (2-acylglycerophosphotidate, n-C14:1), EC 3.1.1.5
   2-tetradec-7-enoyl-sn-glycerol 3-phosphate + H2O => Glycerol 3-phosphate + 2 H+ + tetradecenoate (n-C14:1)  (cytosol)
   Genes: BE06_RS22750 or WP_000487654.1

181. Lysophospholipase L2 (2-acylglycerophosphotidate, n-C16:0), EC 3.1.1.5
   2-hexadecanoyl-sn-glycerol 3-phosphate + H2O => Glycerol 3-phosphate + 2 H+ + Hexadecanoate (n-C16:0)  (cytosol)
   Genes: WP_000487654.1 or BE06_RS22750

182. Lysophospholipase L2 (2-acylglycerophosphotidate, n-C16:1), EC 3.1.1.5
   2-hexadec-9-enoyl-sn-glycerol 3-phosphate + H2O => Glycerol 3-phosphate + 2 H+ + Hexadecenoate (n-C16:1)  (cytosol)
   Genes: BE06_RS22750 or WP_000487654.1

183. Lysophospholipase L2 (2-acylglycerophosphotidate, n-C18:0), EC 3.1.1.5
   2-octadecanoyl-sn-glycerol 3-phosphate + H2O => Glycerol 3-phosphate + 2 H+ + octadecanoate (n-C18:0)  (cytosol)
   Genes: BE06_RS22750 or WP_000487654.1

184. Lysophospholipase L2 (2-acylglycerophosphotidate, n-C18:1), EC 3.1.1.5
   2-octadec-11-enoyl-sn-glycerol 3-phosphate + H2O => Glycerol 3-phosphate + 2 H+ + octadecenoate (n-C18:1)  (cytosol)
   Genes: WP_000487654.1 or BE06_RS22750

185. Lysophospholipase L2 (2-acylglycerophosphoethanolamine, n-C12:0), EC 3.1.1.5
   2-Acyl-sn-glycero-3-phosphoethanolamine (n-C12:0) + H2O => laurate + sn-Glycero-3-phosphoethanolamine + H+  (cytosol)
   Genes: WP_000487654.1 or BE06_RS22750

186. Lysophospholipase L2 (2-acylglycerophosphoethanolamine, n-C14:0), EC 3.1.1.5
   2-Acyl-sn-glycero-3-phosphoethanolamine (n-C14:0) + H2O => sn-Glycero-3-phosphoethanolamine + H+ + tetradecanoate (n-C14:0)  (cytosol)
   Genes: WP_000487654.1 or BE06_RS22750

187. Lysophospholipase L2 (2-acylglycerophosphoethanolamine, n-C14:1), EC 3.1.1.5
   2-Acyl-sn-glycero-3-phosphoethanolamine (n-C14:1) + H2O => sn-Glycero-3-phosphoethanolamine + H+ + tetradecenoate (n-C14:1)  (cytosol)
   Genes: BE06_RS22750 or WP_000487654.1

188. Lysophospholipase L2 (2-acylglycerophosphoethanolamine, n-C16:0), EC 3.1.1.5
   2-Acyl-sn-glycero-3-phosphoethanolamine (n-C16:0) + H2O => sn-Glycero-3-phosphoethanolamine + H+ + Hexadecanoate (n-C16:0)  (cytosol)
   Genes: BE06_RS22750 or WP_000487654.1

189. Lysophospholipase L2 (2-acylglycerophosphoethanolamine, n-C16:1), EC 3.1.1.5
   2-Acyl-sn-glycero-3-phosphoethanolamine (n-C16:1) + H2O => sn-Glycero-3-phosphoethanolamine + H+ + Hexadecenoate (n-C16:1)  (cytosol)
   Genes: WP_000487654.1 or BE06_RS22750

190. Lysophospholipase L2 (2-acylglycerophosphoethanolamine, n-C18:0), EC 3.1.1.5
   2-Acyl-sn-glycero-3-phosphoethanolamine (n-C18:0) + H2O => sn-Glycero-3-phosphoethanolamine + H+ + octadecanoate (n-C18:0)  (cytosol)
   Genes: WP_000487654.1 or BE06_RS22750

191. Lysophospholipase L2 (2-acylglycerophosphoethanolamine, n-C18:1), EC 3.1.1.5
   2-Acyl-sn-glycero-3-phosphoethanolamine (n-C18:1) + H2O => sn-Glycero-3-phosphoethanolamine + H+ + octadecenoate (n-C18:1)  (cytosol)
   Genes: WP_000487654.1 or BE06_RS22750

192. Lysophospholipase L2 (2-acylglycerophosphoglycerol, n-C12:0), EC 3.1.1.5
   2-Acyl-sn-glycero-3-phosphoglycerol (n-C12:0) + H2O => laurate + Glycerophosphoglycerol + H+  (cytosol)
   Genes: BE06_RS22750 or WP_000487654.1

193. Lysophospholipase L2 (2-acylglycerophosphoglycerol, n-C14:0), EC 3.1.1.5
   2-Acyl-sn-glycero-3-phosphoglycerol (n-C14:0) + H2O => Glycerophosphoglycerol + H+ + tetradecanoate (n-C14:0)  (cytosol)
   Genes: BE06_RS22750 or WP_000487654.1

194. Lysophospholipase L2 (2-acylglycerophosphoglycerol, n-C14:1), EC 3.1.1.5
   2-Acyl-sn-glycero-3-phosphoglycerol (n-C14:1) + H2O => Glycerophosphoglycerol + H+ + tetradecenoate (n-C14:1)  (cytosol)
   Genes: BE06_RS22750 or WP_000487654.1

195. Lysophospholipase L2 (2-acylglycerophosphoglycerol, n-C16:0), EC 3.1.1.5
   2-Acyl-sn-glycero-3-phosphoglycerol (n-C16:0) + H2O => Glycerophosphoglycerol + H+ + Hexadecanoate (n-C16:0)  (cytosol)
   Genes: BE06_RS22750 or WP_000487654.1

196. Lysophospholipase L2 (2-acylglycerophosphoglycerol, n-C16:1), EC 3.1.1.5
   2-Acyl-sn-glycero-3-phosphoglycerol (n-C16:1) + H2O => Glycerophosphoglycerol + H+ + Hexadecenoate (n-C16:1)  (cytosol)
   Genes: WP_000487654.1 or BE06_RS22750

197. Lysophospholipase L2 (2-acylglycerophosphoglycerol, n-C18:0), EC 3.1.1.5
   2-Acyl-sn-glycero-3-phosphoglycerol (n-C18:0) + H2O => Glycerophosphoglycerol + H+ + octadecanoate (n-C18:0)  (cytosol)
   Genes: WP_000487654.1 or BE06_RS22750

198. Lysophospholipase L2 (2-acylglycerophosphoglycerol, n-C18:1), EC 3.1.1.5
   2-Acyl-sn-glycero-3-phosphoglycerol (n-C18:1) + H2O => Glycerophosphoglycerol + H+ + octadecenoate (n-C18:1)  (cytosol)
   Genes: WP_000487654.1 or BE06_RS22750

199. Serine-phosphoethanolamine ethanolaminephosphohydrolase
   H2O + Serine phosphoethanolamine <=> O-phosphonatoethanaminium(1-) + H+ + L-serine  (cytosol)
   Genes: BE06_RS18325

200. Phosphoethanolamine Cytidyltransferase, EC 2.7.7.14
   CTP + O-phosphonatoethanaminium(1-) + H+ => CDP-ethanolamine(1-) + Diphosphate  (cytosol)
   Genes: BE06_RS02605

201. Alkyl Acylglycerol Phosphoethanolamine Transferase
   1-alkyl 2-acylglycerol + CDP-ethanolamine(1-) + H+ => 1-alkyl 2-acylglycerol 3-phosphoethanolamine + CMP + H2O  (cytosol)
   Genes: BE06_RS01040 or WP_000964126.1

202. S-Adenosyl-L-Methionine:Ethanolamine-Phosphate N-Methyltransferase, EC 2.1.1.103
   S-Adenosyl-L-methionine + O-phosphonatoethanaminium(1-) <=> N-methylethanolaminium phosphate(1-) + S-Adenosyl-L-homocysteine + H+  (cytosol)
   Genes: WP_000139030.1

203. CTP:N-methylethanolamine-phosphate cytidylyltransferase
   N-methylethanolaminium phosphate(1-) + CTP + H+ <=> CDP-N-methylethanolamine + Diphosphate  (cytosol)
   Genes: BE06_RS16480 or WP_000246138.1